Starch and sucrose metabolism in Staphylococcus pseudintermedius (strain ED99)
Subsystem of Path2Models BMID000000142401, a genome-scale metabolic model of Staphylococcus pseudintermedius (strain ED99). It holds 14 reactions and 12 genes.
The model assigns no subsystems; reactions are grouped by the KEGG pathway of their KEGG reaction, so a group may be only a fragment of its pathway. Arrows are two-way because the pipeline did not curate directions.

1. alpha-D-Glucose 6-phosphate ketol-isomerase (MNXR35757_i), EC 5.3.1.9
   beta-D-fructofuranose 6-phosphate(2-) ⇌ alpha-D-glucose 6-phosphate(2-)  (intracellular)
   Genes: SPSE_1873

2. alpha-D-Glucose 1-phosphate 1,6-phosphomutase (MNXR34277_i), EC 5.4.2.10, 5.4.2.2, 5.4.2.5, 5.4.2.6, 5.4.2.8
   alpha-D-glucose 6-phosphate(2-) ⇌ alpha-D-glucose 1-phosphate(2-)  (intracellular)
   Genes: SPSE_1757

3. UTP:alpha-D-glucose-1-phosphate uridylyltransferase (MNXR37123_i), EC 2.7.7.9
   H(+) + diphosphate(3-) + UDP-D-glucose(2-) ⇌ H(+) + UTP (3-) + alpha-D-glucose 1-phosphate(2-)  (intracellular)
   Genes: SPSE_0217

4. ATP:alpha-D-glucose 6-phosphotransferase (MNXR14890_i), EC 2.7.1.1, 2.7.1.2
   H(+) + alpha-D-glucose 6-phosphate(2-) + ADP ⇌ ATP + alpha-D-glucose  (intracellular)
   Genes: SPSE_1250

5. sucrose alpha-glucohydrolase (MNXR11052_i), EC 3.2.1.20, 3.2.1.21, 3.2.1.22, 3.2.1.26, 3.2.1.48
   sucrose + H2O ⇌ beta-D-fructofuranose + alpha-D-glucose  (intracellular)
   Genes: SPSE_0081 or SPSE_0790

6. maltose glucohydrolase (MNXR14508_i), EC 3.2.1.20
   maltose + H2O ⇌ 2 alpha-D-glucose  (intracellular)
   Genes: SPSE_0081

7. alpha-D-Glucose 6-phosphate phosphohydrolase (MNXR14892_i), EC 3.1.3.9
   H2O + alpha-D-glucose 6-phosphate(2-) ⇌ phosphate + alpha-D-glucose  (intracellular)
   Genes: SPSE_1250

8. ATP:D-fructose 6-phosphotransferase (MNXR35952_i), EC 2.7.1.1, 2.7.1.4
   H(+) + ADP + beta-D-fructofuranose 6-phosphate(2-) ⇌ beta-D-fructofuranose + ATP  (intracellular)
   Genes: SPSE_0791

9. Sucrose 6-phosphate fructohydrolase (MNXR57585_i), EC 3.2.1.26, 3.2.1.-
   H2O + Sucrose 6-phosphate ⇌ beta-D-fructofuranose + alpha-D-glucose 6-phosphate(2-)  (intracellular)
   Genes: SPSE_0790

10. alpha,alpha-Trehalose-6-phosphate phosphoglucohydrolase (MNXR55962_i), EC 3.2.1.122, 3.2.1.93
   H2O + alpha,alpha-trehalose 6-phosphate(2-) ⇌ D-glucopyranose + beta-D-glucose 6-phosphate(2-)  (intracellular)
   Genes: SPSE_2376 or SPSE_2341

11. Maltose-6'-phosphate 6-phosphoglucohydrolase (MNXR59191_i), EC 3.2.1.122
   H2O + maltose 6'-phosphate(2-) ⇌ D-glucopyranose + beta-D-glucose 6-phosphate(2-)  (intracellular)
   Genes: SPSE_2376

12. 1,4-alpha-D-Glucan:1,4-alpha-D-glucan 4-alpha-D-glycosyltransferase (MNXR59801_i), EC 2.4.1.25
   maltose ⇌ D-glucopyranose + linear maltodextrin  (intracellular)
   Genes: SPSE_0081

13. R02780 (MNXR15148_i), EC 2.7.1.69
   2 H(+) + alpha,alpha-trehalose 6-phosphate(2-) + Protein histidine ⇌ alpha,alpha-trehalose + Protein N(pi)-phospho-L-histidine  (intracellular)
   Genes: SPSE_1364 or SPSE_2342

14. Protein-N(pai)-phosphohistidine:sugar N(pai)-phosphotransferase (MNXR15560_i), EC 2.7.1.69
   2 H(+) + maltose 6'-phosphate(2-) + Protein histidine ⇌ maltose + Protein N(pi)-phospho-L-histidine  (intracellular)
   Genes: SPSE_1364 or SPSE_2216